Cardiolipin Biosynthesis CL(i-12:0/a-21:0/i-13:0/18:2(9Z,11Z))[rac] (SMP0548703)

Organism: Bos taurus
Category: Metabolite Pathway / Metabolic
Propagated by homology from SMP0369863

Summary:
Cardiolipin (CL) is an important component of the inner mitochondrial membrane where it constitutes about 20% of the total lipid composition. It is essential for the optimal function of numerous enzymes that are involved in mitochondrial energy metabolism (Wikipedia). Cardiolipin biosynthesis occurs mainly in the mitochondria, but there also exists an alternative synthesis route for CDP-diacylglycerol that takes place in the endoplasmic reticulum. This second route may supplement this pathway. All membrane-localized enzymes are coloured dark green in the image. First, dihydroxyacetone phosphate (or glycerone phosphate) from glycolysis is used by the cytosolic enzyme glycerol-3-phosphate dehydrogenase [NAD(+)] to synthesize sn-glycerol 3-phosphate. Second, the mitochondrial outer membrane enzyme glycerol-3-phosphate acyltransferase esterifies an acyl-group to the sn-1 position of sn-glycerol 3-phosphate to form 1-acyl-sn-glycerol 3-phosphate (lysophosphatidic acid or LPA). Third, the enzyme 1-acyl-sn-glycerol-3-phosphate acyltransferase converts LPA into phosphatidic acid (PA or 1,2-diacyl-sn-glycerol 3-phosphate) by esterifying an acyl-group to the sn-2 position of the glycerol backbone. PA is then transferred to the inner mitochondrial membrane to continue cardiolipin synthesis. Fourth, magnesium-dependent phosphatidate cytidylyltransferase catalyzes the conversion of PA into CDP-diacylglycerol. Fifth, CDP-diacylglycerol--glycerol-3-phosphate 3-phosphatidyltransferase synthesizes phosphatidylglycerophosphate (PGP). Sixth, phosphatidylglycerophosphatase and protein-tyrosine phosphatase dephosphorylates PGP to form phosphatidylglycerol (PG). Last, cardiolipin synthase catalyzes the synthesis of cardiolipin by transferring a phosphatidyl group from a second CDP-diacylglycerol to PG. It requires a divalent metal cation cofactor.

Reactions among these elements:
1. Dihydroxyacetone phosphate + NADH => Glycerol 3-phosphate + NAD; enzyme: Glycerol-3-phosphate dehydrogenase [NAD(+)], cytoplasmic (GPD1)
2. Isododecanoyl-CoA + Glycerol 3-phosphate => Coenzyme A + LysoPA(i-12:0/0:0); enzyme: Glycerol-3-phosphate acyltransferase
3. LysoPA(i-12:0/0:0) + Anteisoheneicosanoyl-CoA => PA(i-12:0/a-21:0) + Coenzyme A; enzyme: 1-Acyl-sn-glycerol-3-phosphate acyltransferase epsilon
4. Cytidine triphosphate + PA(i-12:0/a-21:0) => Pyrophosphate + CDP-DG(i-12:0/a-21:0); enzyme: Phosphatidate cytidylyltransferase 2
5. CDP-DG(i-12:0/a-21:0) + Glycerol 3-phosphate => PGP(i-12:0/a-21:0) + Cytidine monophosphate; enzyme: CDP-diacylglycerol--glycerol-3-phosphate 3-phosphatidyltransferase, mitochondrial

Proteins:
Glycerol-3-phosphate dehydrogenase [NAD(+)], cytoplasmic (GPD1, Q5EA88); Glycerol-3-phosphate dehydrogenase [NAD(+)], cytoplasmic (GPD1, Q2HJE6); Phosphatidate cytidylyltransferase 2 (CDS2, A0JNC1); CDP-diacylglycerol--glycerol-3-phosphate 3-phosphatidyltransferase, mitochondrial (PGS1, Q2KJ28); Glycerol-3-phosphate acyltransferase; 1-Acyl-sn-glycerol-3-phosphate acyltransferase epsilon; Phosphatidylglycerophosphatase and protein-tyrosine phosphatase 1; Cardiolipin synthase

Genes in the diagram:
GPAM, AGPAT4, PTPMT1, CRLS1

Metabolites:
Anteisoheneicosanoyl-CoA; CDP-DG(i-12:0/a-21:0); CDP-DG(i-13:0/18:2(9Z,11Z)); Coenzyme A; Cytidine monophosphate; Cytidine triphosphate; Dihydroxyacetone phosphate; Glycerol 3-phosphate; Hydrogen Ion; Isododecanoyl-CoA; LysoPA(i-12:0/0:0); NAD; NADH; PA(i-12:0/a-21:0); PG(16:0/16:0); PGP(i-12:0/a-21:0); Phosphate; Pyrophosphate; Water

References:
PMID 16305752, PMID 16276094, PMID 19393038